AGORA2 Escherichia coli p0305293 3: Purine catabolism
Organism: Escherichia coli p0305293 3
15 reactions and 16 genes.

- 5-amino-1-(5-phospho-D-ribosyl)imidazole-4-carboxylate + H+ → 5-amino-1-(5-phospho-D-ribosyl)imidazole + CO2 in the cytosol. 5aizc decarboxylase (EC 4.1.1.21), encoded by (ECP03052933_RS04595 and ECP03052933_RS04600) or ECP03052933_RS04595 or ECP03052933_RS04600.
- Adenosine + H2O + H+ → Inosine + Ammonium in the cytosol. Adenosine Deaminase (EC 3.5.4.4), encoded by ECP03052933_RS10965.
- Inosine + phosphate ⇌ Hypoxanthine + alpha-D-Ribose 1-phosphate in the cytosol. Purine-Nucleoside Phosphorylase (Inosine) (EC 2.4.2.1, 2.4.2.15), encoded by ECP03052933_RS26035.
- Deoxyinosine + phosphate ⇌ 2-Deoxy-D-ribose 1-phosphate + Hypoxanthine in the cytosol. Purine-Nucleoside Phosphorylase (Deoxyinosine) (EC 2.4.2.1, 2.4.2.4), encoded by ECP03052933_RS26035.
- 2-deoxyadenosine + phosphate ⇌ 2-Deoxy-D-ribose 1-phosphate + Adenine in the cytosol. Purine-Nucleoside Phosphorylase (Deoxyadenosine) (EC 2.4.2.1), encoded by ECP03052933_RS26035.
- Deoxyguanosine + phosphate ⇌ 2-Deoxy-D-ribose 1-phosphate + Guanine in the cytosol. Purine-Nucleoside Phosphorylase (Deoxyguanosine) (EC 2.4.2.1, 2.4.2.4), encoded by ECP03052933_RS26035.
- Guanine + H2O + H+ → Ammonium + Xanthine in the cytosol. Guanine Deaminase (EC 3.5.4.3), encoded by ECP03052933_RS17565.
- Diphosphate + Xanthosine 5-phosphate ⇌ 5-Phospho-alpha-D-ribose 1-diphosphate + Xanthine in the cytosol. Xanthine phosphoribosyltransferase, reversible (EC 2.4.2.22, 2.4.2.8), encoded by ECP03052933_RS02340 or ECP03052933_RS03300.
- H2O + NAD+ + Xanthine → H+ + NADH + Urate in the cytosol. Xanthine:NAD+ Oxidoreductase (EC 1.17.1.4), encoded by ECP03052933_RS03410 or (ECP03052933_RS17480 and ECP03052933_RS17485 and ECP03052933_RS17490).
- Guanosine + phosphate ⇌ Guanine + alpha-D-Ribose 1-phosphate in the cytosol. Purine-Nucleoside Phosphorylase (Guanosine) (EC 2.4.2.1, 2.4.2.15), encoded by ECP03052933_RS26035.
- Adenosine + H2O → Adenine + D-ribose in the cytosol. adenosine hydrolase (EC 3.2.2.8), encoded by ECP03052933_RS13875 or ECP03052933_RS01855.
- Allantoin + H2O → allantoate + H+ in the cytosol. allantoinase (EC 3.5.2.5), encoded by ECP03052933_RS04545.
- H2O + IMP → Inosine + phosphate in the cytosol. 5-Nucleotidase (IMP) (EC 3.1.3.5, 3.1.3.99), encoded by ECP03052933_RS04395.
- NAD+ + (-)-Ureidoglycolate → H+ + NADH + Oxalureate in the cytosol. ureidoglycolate dehydrogenase (EC 1.1.1.154), encoded by ECP03052933_RS04570.
- NADP+ + (-)-Ureidoglycolate ⇌ H+ + NADPH + Oxalureate in the cytosol. (S)-urdglyc[c]:nad[c]P+ oxidoreductase (EC 1.1.1.154), encoded by ECP03052933_RS04570.

Genes: ECP03052933_RS04595, ECP03052933_RS04600, ECP03052933_RS10965, ECP03052933_RS13875, ECP03052933_RS01855, ECP03052933_RS04545, ECP03052933_RS17565, ECP03052933_RS04395, ECP03052933_RS26035, ECP03052933_RS04570, ECP03052933_RS02340, ECP03052933_RS03300, ECP03052933_RS03410, ECP03052933_RS17480, ECP03052933_RS17485, ECP03052933_RS17490